SRR9274838.asm1 (Gibbons-Lab/2021_microbiome_course_data): Terpenoid backbone biosynthesis
Organism: an organism or community that the file does not name
4 reactions and 3 genes.
The model file names no subsystems; reactions are grouped by the subsystem or pathway that their identifiers have in BiGG, VMH, KEGG or MetaCyc, so a group may be only a fragment of its pathway.

1. Geranylgeranyltranstransferase (GGTT), EC 2.5.1.81
   Geranylgeranyl diphosphate + Isopentenyl diphosphate => All trans Pentaprenyl diphosphate + Diphosphate  (cytosol)
   Genes: k141_150_256 or k141_69_30

2. Trans pentaprenyltranstransferase (PPTT), EC 2.5.1.-
   Isopentenyl diphosphate + All trans Pentaprenyl diphosphate => All trans Hexaprenyl diphosphate + Diphosphate  (cytosol)
   Genes: k141_69_30

3. MECDPDH4E
   2-C-methyl-D-erythritol 2,4-cyclodiphosphate + Reduced ferredoxin + H+ <=> Oxidized ferredoxin + 1-hydroxy-2-methyl-2-(E)-butenyl 4-diphosphate + H2O  (cytosol)
   Genes: k141_80_16

4. 2C-methyl-D-erythritol 2,4 cyclodiphosphate dehydratase (MECDPDH_syn)
   2-C-methyl-D-erythritol 2,4-cyclodiphosphate + NADPH => 1-hydroxy-2-methyl-2-(E)-butenyl 4-diphosphate + H2O + NADP+  (cytosol)
   Genes: k141_80_16